A KEGG organism pathway
Organism: Leptolyngbya sp. 15MV (Prokaryotes > Bacteria > Cyanobacteriota > Leptolyngbya)
Projected from a reference pathway through KEGG orthologs, so not all of it need apply to this organism.
Only part of this genome's gene assignments is listed here.

Reactions:
* UDP-N-acetyl-alpha-D-glucosamine => UDP-N-acetyl-3-(1-carboxyvinyl)-D-glucosamine. Phosphoenolpyruvate + UDP-N-acetyl-alpha-D-glucosamine <=> UDP-N-acetyl-3-(1-carboxyvinyl)-D-glucosamine + Orthophosphate (R00660, EC 2.5.1.7). Catalysed by UDP-N-acetylglucosamine 1-carboxyvinyltransferase: murA (J4558_12905).
* UDP-N-acetylmuramate => UDP-N-acetylmuramoyl-L-alanine. ATP + UDP-N-acetylmuramate + L-Alanine <=> ADP + Orthophosphate + UDP-N-acetylmuramoyl-L-alanine (R03193, EC 6.3.2.8). Catalysed by UDP-N-acetylmuramate--alanine ligase: murC (J4558_19850).
* UDP-N-acetylmuramoyl-L-alanine => UDP-N-acetylmuramoyl-L-alanyl-D-glutamate. ATP + UDP-N-acetylmuramoyl-L-alanine + D-Glutamate <=> ADP + Orthophosphate + UDP-N-acetylmuramoyl-L-alanyl-D-glutamate (R02783, EC 6.3.2.9). Catalysed by UDP-N-acetylmuramoylalanine--D-glutamate ligase: murD (J4558_08220).
* UDPMurNAc(oyl-L-Ala-D-gamma-Glu-L-Lys-D-Ala-D-Ala) + di-trans,poly-cis-Undecaprenyl phosphate => MurAc(oyl-L-Ala-D-gamma-Glu-L-Lys-D-Ala-D-Ala)-diphospho-undecaprenol. UDPMurNAc(oyl-L-Ala-D-gamma-Glu-L-Lys-D-Ala-D-Ala) + di-trans,poly-cis-Undecaprenyl phosphate <=> UMP + MurAc(oyl-L-Ala-D-gamma-Glu-L-Lys-D-Ala-D-Ala)-diphospho-undecaprenol (R05629, EC 2.7.8.13). Catalysed by phospho-N-acetylmuramoyl-pentapeptide-transferase: mraY (J4558_08215), mraY (J4558_16860).
* UDP-N-acetylmuramoyl-L-alanyl-D-glutamyl-6-carboxy-L-lysyl-D-alanyl-D-alanine + di-trans,poly-cis-Undecaprenyl phosphate => Undecaprenyl-diphospho-N-acetylmuramoyl-L-alanyl-D-glutamyl-meso-2,6-diaminopimeloyl-D-alanyl-D-alanine. UDP-N-acetylmuramoyl-L-alanyl-D-glutamyl-6-carboxy-L-lysyl-D-alanyl-D-alanine + di-trans,poly-cis-Undecaprenyl phosphate <=> UMP + Undecaprenyl-diphospho-N-acetylmuramoyl-L-alanyl-D-glutamyl-meso-2,6-diaminopimeloyl-D-alanyl-D-alanine (R05630, EC 2.7.8.13). Catalysed by phospho-N-acetylmuramoyl-pentapeptide-transferase: mraY.
* D-Alanine <=> D-Alanyl-D-alanine. ATP + 2 D-Alanine <=> ADP + Orthophosphate + D-Alanyl-D-alanine (R01150, EC 6.3.2.4). Catalysed by D-alanine-D-alanine ligase: J4558_19065.
* trans,trans-Farnesyl diphosphate => di-trans,poly-cis-Undecaprenyl diphosphate. trans,trans-Farnesyl diphosphate + 8 Isopentenyl diphosphate <=> di-trans,poly-cis-Undecaprenyl diphosphate + 8 Diphosphate (R06447, EC 2.5.1.31). Catalysed by undecaprenyl diphosphate synthase: uppS (J4558_05155).

Other genes on the map:
* mtgA (J4558_03515): peptidoglycan glycosyltransferase [K03814; EC 2.4.99.28]
* J4558_24370: hypothetical protein [K05515; EC 3.4.16.4]

The pathway described above: Peptidoglycan biosynthesis - Leptolyngbya sp. 15MV
KEGG pathway lepv00550
Class: Metabolism > Glycan biosynthesis and metabolism

Peptidoglycan is a macromolecule made of long aminosugar strands cross-linked by short peptides. It forms the cell wall in bacteria surrounding the cytoplasmic membrane. The glycan strands are typically comprised of repeating N-acetylglucosamine (GlcNAc) and N-acetylmuramic acid (MurNAc) disaccharides. Each MurNAc is linked to a peptide of three to five amino acid residues. Disaccharide subunits are first assembled on the cytoplasmic side of the bacterial membrane on a polyisoprenoid anchor (lipid I and II). Polymerization of disaccharide subunits by transglycosylases and cross-linking of glycan strands by transpeptidases occur on the other side of the membrane. Bacterial cell wall biosynthesis inhibitors form a major class of antibiotics.
